EMBL GEMs Clostridium leptum DSM 753: Methylglyoxal Metabolism
Organism: Clostridium leptum DSM 753
5 reactions and 7 genes.
The model file names no subsystems; reactions are grouped by the subsystem or pathway that their identifiers have in BiGG, VMH, KEGG or MetaCyc, so a group may be only a fragment of its pathway.

- H+ + D-Lactaldehyde + Nicotinamide adenine dinucleotide - reduced <=> (R)-Propane-1,2-diol + Nicotinamide adenine dinucleotide in the cytosol. Lacaldehyde reductase (R-propane-1,2-diol forming) (EC 1.1.1.77), encoded by WP_003532310.1.
- Dihydroxyacetone phosphate => Methylglyoxal + Phosphate in the cytosol. Methylglyoxal synthase (EC 4.2.3.3), encoded by WP_003528553.1 or WP_003529212.1 (can also be spontaneous).
- H+ + Methylglyoxal + Nicotinamide adenine dinucleotide phosphate - reduced => Acetol + Nicotinamide adenine dinucleotide phosphate in the cytosol. Aldose reductase (methylglyoxal) (EC 1.1.1.-), encoded by WP_044928160.1 or WP_081446305.1.
- Reduced glutathione + Methylglyoxal => (R)-S-Lactoylglutathione in the cytosol. Lactoylglutathione lyase (EC 4.4.1.5), encoded by WP_044929281.1.
- H2O + (R)-S-Lactoylglutathione => Reduced glutathione + H+ + D-Lactate in the cytosol. Hydroxyacylglutathione hydrolase (EC 3.1.2.6), encoded by WP_003532738.1.